B_uniformis_HM_716 (behzadk/ParaGEM): Glycerophospholipid metabolism
Organism: an organism or community that the file does not name
116 reactions and 12 genes.
The model file names no subsystems; reactions are grouped by the subsystem or pathway that their identifiers have in BiGG, VMH, KEGG or MetaCyc, so a group may be only a fragment of its pathway.

reaction | equation | compartment | EC | gene rule | PMID
2AGPGAT161: 2-acyl-glycerophospho-glycerol acyltransferase (n-C16:1) | 2-Acyl-sn-glycero-3-phosphoglycerol (n-C16:1) + ATP + Hexadecenoate (n-C16:1) → AMP + Phosphatidylglycerol (dihexadec-9-enoyl, n-C16:1) + Diphosphate | cytosol | - | EIY80942_1 | -
ALR4x: Aldose reductase (acetol) | Acetol + H+ + Nicotinamide adenine dinucleotide - reduced → (R)-Propane-1,2-diol + Nicotinamide adenine dinucleotide | cytosol | - | - | -
DAGK120: Diacylglycerol kinase (n-C12:0) | 1,2-Diacyl-sn-glycerol (didodecanoyl, n-C12:0) + ATP → ADP + H+ + 1,2-didodecanoyl-sn-glycerol 3-phosphate | cytosol | - | EIY80958_1 | -
DASYN120: CDP-diacylglycerol synthetase (n-C12:0) | CTP + H+ + 1,2-didodecanoyl-sn-glycerol 3-phosphate → CDP-1,2-didodecanoylglycerol + Diphosphate | cytosol | 2.7.7.41 | EIY73500_1 or EIY83276_1 | -
PGSA120: Phosphatidylglycerol synthase (n-C12:0) | CDP-1,2-didodecanoylglycerol + Glycerol 3-phosphate → CMP + H+ + Phosphatidylglycerophosphate (didodecanoyl, n-C12:0) | cytosol | 2.7.8.5 | - | -
PGPP120: Phosphatidylglycerol phosphate phosphatase (n-C14:0) | H2O + Phosphatidylglycerophosphate (didodecanoyl, n-C12:0) → Phosphatidylglycerol (didodecanoyl, n-C12:0) + Phosphate | cytosol | 3.1.3.27 | EIY77892_1 | -
PSSA120: Phosphatidylserine syntase (n-C12:0) | CDP-1,2-didodecanoylglycerol + L-Serine → CMP + H+ + Phosphatidylserine (didodecanoyl, n-C12:0) | cytosol | 2.7.8.8 | EIY73449_1 | -
PSD120: Phosphatidylserine decarboxylase (n-C12:0) | H+ + Phosphatidylserine (didodecanoyl, n-C12:0) → CO2 + Phosphatidylethanolamine (didodecanoyl, n-C12:0) | cytosol | 4.1.1.65 | EIY73450_1 | -
DAGK140: Diacylglycerol kinase (n-C14:0) | 1,2-Diacyl-sn-glycerol (ditetradecanoyl, n-C14:0) + ATP → ADP + H+ + 1,2-ditetradecanoyl-sn-glycerol 3-phosphate | cytosol | - | EIY80958_1 | -
DASYN140: CDP-diacylglycerol synthetase (n-C14:0) | CTP + H+ + 1,2-ditetradecanoyl-sn-glycerol 3-phosphate → CDP-1,2-ditetradecanoylglycerol + Diphosphate | cytosol | 2.7.7.41 | EIY73500_1 or EIY83276_1 | -
PGSA140: Phosphatidylglycerol synthase (n-C14:0) | CDP-1,2-ditetradecanoylglycerol + Glycerol 3-phosphate → CMP + H+ + Phosphatidylglycerophosphate (ditetradecanoyl, n-C14:0) | cytosol | - | - | -
PGPP140: Phosphatidylglycerol phosphate phosphatase (n-C14:0) | H2O + Phosphatidylglycerophosphate (ditetradecanoyl, n-C14:0) → Phosphatidylglycerol (ditetradecanoyl, n-C14:0) + Phosphate | cytosol | - | EIY77892_1 | -
PSSA140: Phosphatidylserine syntase (n-C14:0) | CDP-1,2-ditetradecanoylglycerol + L-Serine → CMP + H+ + Phosphatidylserine (ditetradecanoyl, n-C14:0) | cytosol | - | EIY73449_1 | -
PSD140: Phosphatidylserine decarboxylase (n-C14:0) | H+ + Phosphatidylserine (ditetradecanoyl, n-C14:0) → CO2 + Phosphatidylethanolamine (ditetradecanoyl, n-C14:0) | cytosol | - | EIY73450_1 | -
DAGK141: Diacylglycerol kinase (n-C14:1) | 1,2-Diacyl-sn-glycerol (ditetradec-7-enoyl, n-C14:1) + ATP → ADP + H+ + 1,2-ditetradec-7-enoyl-sn-glycerol 3-phosphate | cytosol | - | - | -
DASYN141: CDP-diacylglycerol synthetase (n-C14:1) | CTP + H+ + 1,2-ditetradec-7-enoyl-sn-glycerol 3-phosphate → CDP-1,2-ditetradec-7-enoylglycerol + Diphosphate | cytosol | 2.7.7.41 | EIY73500_1 | -
PGSA141: Phosphatidylglycerol synthase (n-C14:1) | CDP-1,2-ditetradec-7-enoylglycerol + Glycerol 3-phosphate → CMP + H+ + Phosphatidylglycerophosphate (ditetradec-7-enoyl, n-C14:1) | cytosol | - | - | -
PGPP141: Phosphatidylglycerol phosphate phosphatase (n-C14:1) | H2O + Phosphatidylglycerophosphate (ditetradec-7-enoyl, n-C14:1) → Phosphatidylglycerol (ditetradec-7-enoyl, n-C14:1) + Phosphate | cytosol | - | EIY77892_1 | -
PSSA141: Phosphatidylserine syntase (n-C14:1) | CDP-1,2-ditetradec-7-enoylglycerol + L-Serine → CMP + H+ + Phosphatidylserine (ditetradec-7-enoyl, n-C14:1) | cytosol | - | EIY73449_1 | -
PSD141: Phosphatidylserine decarboxylase (n-C14:1) | H+ + Phosphatidylserine (ditetradec-7-enoyl, n-C14:1) → CO2 + Phosphatidylethanolamine (ditetradec-7-enoyl, n-C14:1) | cytosol | - | EIY73450_1 | -
DAGK160: Diacylglycerol kinase (n-C16:0) | 1,2-Diacyl-sn-glycerol (dihexadecanoyl, n-C16:0) + ATP → ADP + H+ + 1,2-dihexadecanoyl-sn-glycerol 3-phosphate | cytosol | 2.7.1.107 | EIY80958_1 | -
DASYN160: CDP-diacylglycerol synthetase (n-C16:0) | CTP + H+ + 1,2-dihexadecanoyl-sn-glycerol 3-phosphate → CDP-1,2-dihexadecanoylglycerol + Diphosphate | cytosol | 2.7.7.41 | EIY73500_1 or EIY83276_1 | -
CDPPT160 | CDP-1,2-dihexadecanoylglycerol + Myo-Inositol → CMP + H+ + Phosphatidyl 1D myo inositol | cytosol | - | EIY77890_1 | -
PGSA160: Phosphatidylglycerol synthase (n-C16:0) | CDP-1,2-dihexadecanoylglycerol + Glycerol 3-phosphate → CMP + H+ + Phosphatidylglycerophosphate (dihexadecanoyl, n-C16:0) | cytosol | 2.7.8.5 | - | -
PGPP160: Phosphatidylglycerol phosphate phosphatase (n-C16:0) | H2O + Phosphatidylglycerophosphate (dihexadecanoyl, n-C16:0) → Phosphatidylglycerol (dihexadecanoyl, n-C16:0) + Phosphate | cytosol | 3.1.3.27 | EIY77892_1 | -
PSSA160: Phosphatidylserine syntase (n-C16:0) | CDP-1,2-dihexadecanoylglycerol + L-Serine → CMP + H+ + Phosphatidylserine (dihexadecanoyl, n-C16:0) | cytosol | 2.7.8.8 | EIY73449_1 | -
PSD160: Phosphatidylserine decarboxylase (n-C16:0) | H+ + Phosphatidylserine (dihexadecanoyl, n-C16:0) → CO2 + Phosphatidylethanolamine (dihexadecanoyl, n-C16:0) | cytosol | 4.1.1.65 | EIY73450_1 | -
DAGK161: Diacylglycerol kinase (n-C16:1) | 1,2-Diacyl-sn-glycerol (dihexadec-9-enoyl, n-C16:1) + ATP → ADP + H+ + 1,2-dihexadec-9-enoyl-sn-glycerol 3-phosphate | cytosol | - | EIY80958_1 | -
DASYN161: CDP-diacylglycerol synthetase (n-C16:1) | CTP + H+ + 1,2-dihexadec-9-enoyl-sn-glycerol 3-phosphate → CDP-1,2-dihexadec-9-enoylglycerol + Diphosphate | cytosol | 2.7.7.41 | EIY73500_1 or EIY83276_1 | -
PGSA161: Phosphatidylglycerol synthase (n-C16:1) | CDP-1,2-dihexadec-9-enoylglycerol + Glycerol 3-phosphate → CMP + H+ + Phosphatidylglycerophosphate (dihexadec-9-enoyl, n-C16:1) | cytosol | 2.7.8.5 | - | -
PGPP161: Phosphatidylglycerol phosphate phosphatase (n-C16:1) | H2O + Phosphatidylglycerophosphate (dihexadec-9-enoyl, n-C16:1) → Phosphatidylglycerol (dihexadec-9-enoyl, n-C16:1) + Phosphate | cytosol | 3.1.3.27 | EIY77892_1 | -
PSSA161: Phosphatidylserine syntase (n-C16:1) | CDP-1,2-dihexadec-9-enoylglycerol + L-Serine → CMP + H+ + Phosphatidylserine (dihexadec-9-enoyl, n-C16:1) | cytosol | 2.7.8.8 | EIY73449_1 | -
PSD161: Phosphatidylserine decarboxylase (n-C16:1) | H+ + Phosphatidylserine (dihexadec-9-enoyl, n-C16:1) → CO2 + Phosphatidylethanolamine (dihexadec-9enoyl, n-C16:1) | cytosol | 4.1.1.65 | EIY73450_1 | -
DAGK180: Diacylglycerol kinase (n-C18:0) | 1,2-Diacyl-sn-glycerol (dioctadecanoyl, n-C18:0) + ATP → ADP + H+ + 1,2-dioctadecanoyl-sn-glycerol 3-phosphate | cytosol | - | EIY80958_1 | -
DASYN180: CDP-diacylglycerol synthetase (n-C18:0) | CTP + H+ + 1,2-dioctadecanoyl-sn-glycerol 3-phosphate → CDP-1,2-dioctadecanoylglycerol + Diphosphate | cytosol | 2.7.7.41 | EIY73500_1 or EIY83276_1 | -
PGSA180: Phosphatidylglycerol synthase (n-C18:0) | CDP-1,2-dioctadecanoylglycerol + Glycerol 3-phosphate → CMP + H+ + Phosphatidylglycerophosphate (dioctadecanoyl, n-C18:0) | cytosol | 2.7.8.5 | - | -
PGPP180: Phosphatidylglycerol phosphate phosphatase (n-C18:0) | H2O + Phosphatidylglycerophosphate (dioctadecanoyl, n-C18:0) → Phosphatidylglycerol (dioctadecanoyl, n-C18:0) + Phosphate | cytosol | 3.1.3.27 | EIY77892_1 | -
PSSA180: Phosphatidylserine syntase (n-C18:0) | CDP-1,2-dioctadecanoylglycerol + L-Serine → CMP + H+ + Phosphatidylserine (dioctadecanoyl, n-C18:0) | cytosol | 2.7.8.8 | EIY73449_1 | -
PSD180: Phosphatidylserine decarboxylase (n-C18:0) | H+ + Phosphatidylserine (dioctadecanoyl, n-C18:0) → CO2 + Phosphatidylethanolamine (dioctadecanoyl, n-C18:0) | cytosol | 4.1.1.65 | EIY73450_1 | -
DAGK181: Diacylglycerol kinase (n-C18:1) | 1,2-Diacyl-sn-glycerol (dioctadec-11-enoyl, n-C18:1) + ATP → ADP + H+ + 1,2-dioctadec-11-enoyl-sn-glycerol 3-phosphate | cytosol | - | EIY80958_1 | -
DASYN181: CDP-diacylglycerol synthetase (n-C18:1) | CTP + H+ + 1,2-dioctadec-11-enoyl-sn-glycerol 3-phosphate → CDP-1,2-dioctadec-11-enoylglycerol + Diphosphate | cytosol | 2.7.7.41 | EIY73500_1 or EIY83276_1 | -
PGSA181: Phosphatidylglycerol synthase (n-C18:1) | CDP-1,2-dioctadec-11-enoylglycerol + Glycerol 3-phosphate → CMP + H+ + Phosphatidylglycerophosphate (dioctadec-11-enoyl, n-C18:1) | cytosol | 2.7.8.5 | - | -
PGPP181: Phosphatidylglycerol phosphate phosphatase (n-C18:1) | H2O + Phosphatidylglycerophosphate (dioctadec-11-enoyl, n-C18:1) → Phosphatidylglycerol (dioctadec-11-enoyl, n-C18:1) + Phosphate | cytosol | 3.1.3.27 | EIY77892_1 | -
PSSA181: Phosphatidylserine syntase (n-C18:1) | CDP-1,2-dioctadec-11-enoylglycerol + L-Serine → CMP + H+ + Phosphatidylserine (dioctadec-11-enoyl, n-C18:1) | cytosol | 2.7.8.8 | EIY73449_1 | -
PSD181: Phosphatidylserine decarboxylase (n-C18:1) | H+ + Phosphatidylserine (dioctadec-11-enoyl, n-C18:1) → CO2 + Phosphatidylethanolamine (dioctadec-11-enoyl, n-C18:1) | cytosol | 4.1.1.65 | EIY73450_1 | -
LPLIPAL2E120: Lysophospholipase L2 (2-acylglycerophosphoethanolamine, n-C12:0) | 2-Acyl-sn-glycero-3-phosphoethanolamine (n-C12:0) + H2O → Dodecanoate (n-C12:0) + Sn-Glycero-3-phosphoethanolamine + H+ | cytosol | - | - | -
2AGPEAT120: 2-acyl-glycerophospho-ethanolamine acyltransferase (n-C12:0) | 2-Acyl-sn-glycero-3-phosphoethanolamine (n-C12:0) + ATP + Dodecanoate (n-C12:0) → AMP + Phosphatidylethanolamine (didodecanoyl, n-C12:0) + Diphosphate | cytosol | - | EIY80942_1 | -
2AGPGAT120: 2-acyl-glycerophospho-glycerol acyltransferase (n-C12:0) | 2-Acyl-sn-glycero-3-phosphoglycerol (n-C12:0) + ATP + Dodecanoate (n-C12:0) → AMP + Phosphatidylglycerol (didodecanoyl, n-C12:0) + Diphosphate | cytosol | - | EIY80942_1 | -
GPDDA2: Glycerophosphodiester phosphodiesterase (Glycerophosphoethanolamine) | Sn-Glycero-3-phosphoethanolamine + H2O → Ethanolamine + Glycerol 3-phosphate + H+ | cytosol | 3.1.4.46 | EIY75825_1 or EIY80885_1 | -
G3PAT120: Glycerol-3-phosphate acyltransferase (C12:0) | Dodecanoyl-ACP (n-C12:0ACP) + Glycerol 3-phosphate → 1-dodecanoyl-sn-glycerol 3-phosphate + Acyl carrier protein | cytosol | 2.3.1.15 | - | -
AGPAT120: 1-tetradecanoyl-sn-glycerol 3-phosphate O-acyltransferase (n-C12:0) | 1-dodecanoyl-sn-glycerol 3-phosphate + Dodecanoyl-ACP (n-C12:0ACP) → Acyl carrier protein + 1,2-didodecanoyl-sn-glycerol 3-phosphate | cytosol | 2.3.1.51 | EIY77862_1 | -
G3PAT140: Glycerol-3-phosphate acyltransferase (C14:0) | Glycerol 3-phosphate + Myristoyl-ACP (n-C14:0ACP) → 1-tetradecanoyl-sn-glycerol 3-phosphate + Acyl carrier protein | cytosol | 2.3.1.15 | - | -
AGPAT140: 1-tetradecanoyl-sn-glycerol 3-phosphate O-acyltransferase (n-C14:0) | 1-tetradecanoyl-sn-glycerol 3-phosphate + Myristoyl-ACP (n-C14:0ACP) → Acyl carrier protein + 1,2-ditetradecanoyl-sn-glycerol 3-phosphate | cytosol | 2.3.1.51 | EIY77862_1 | -
G3PAT141: Glycerol-3-phosphate acyltransferase (C14:1) | Glycerol 3-phosphate + Cis-tetradec-7-enoyl-[acyl-carrier protein] (n-C14:1) → 1-tetradec-7-enoyl-sn-glycerol 3-phosphate + Acyl carrier protein | cytosol | 2.3.1.15 | - | -
AGPAT141: 1-tetradec-7-enoyl-sn-glycerol 3-phosphate O-acyltransferase (n-C14:1) | 1-tetradec-7-enoyl-sn-glycerol 3-phosphate + Cis-tetradec-7-enoyl-[acyl-carrier protein] (n-C14:1) → Acyl carrier protein + 1,2-ditetradec-7-enoyl-sn-glycerol 3-phosphate | cytosol | 2.3.1.51 | EIY77862_1 | -
G3PAT160: Glycerol-3-phosphate acyltransferase (C16:0) | Glycerol 3-phosphate + Palmitoyl-ACP (n-C16:0ACP) → 1-hexadecanoyl-sn-glycerol 3-phosphate + Acyl carrier protein | cytosol | 2.3.1.15 | - | -
AGPAT160: 1-hexadecanoyl-sn-glycerol 3-phosphate O-acyltransferase (n-C16:0) | 1-hexadecanoyl-sn-glycerol 3-phosphate + Palmitoyl-ACP (n-C16:0ACP) → Acyl carrier protein + 1,2-dihexadecanoyl-sn-glycerol 3-phosphate | cytosol | 2.3.1.51 | EIY77862_1 | -
G3PAT161: Glycerol-3-phosphate acyltransferase (C16:1) | Glycerol 3-phosphate + Cis-hexadec-9-enoyl-[acyl-carrier protein] (n-C16:1) → 1-hexadec-9-enoyl-sn-glycerol 3-phosphate + Acyl carrier protein | cytosol | 2.3.1.15 | - | -
AGPAT161: 1-hexadec-7-enoyl-sn-glycerol 3-phosphate O-acyltransferase (n-C16:1) | 1-hexadec-9-enoyl-sn-glycerol 3-phosphate + Cis-hexadec-9-enoyl-[acyl-carrier protein] (n-C16:1) → Acyl carrier protein + 1,2-dihexadec-9-enoyl-sn-glycerol 3-phosphate | cytosol | 2.3.1.51 | EIY77862_1 | -
G3PAT180: Glycerol-3-phosphate acyltransferase (C18:0) | Glycerol 3-phosphate + Octadecanoyl-ACP (n-C18:0ACP) → 1-octadecanoyl-sn-glycerol 3-phosphate + Acyl carrier protein | cytosol | 2.3.1.15 | - | -
AGPAT180: 1-octadecanoyl-sn-glycerol 3-phosphate O-acyltransferase (n-C18:0) | 1-octadecanoyl-sn-glycerol 3-phosphate + Octadecanoyl-ACP (n-C18:0ACP) → Acyl carrier protein + 1,2-dioctadecanoyl-sn-glycerol 3-phosphate | cytosol | 2.3.1.51 | EIY77862_1 | -
G3PAT181: Glycerol-3-phosphate acyltransferase (C18:1) | Glycerol 3-phosphate + Cis-octadec-11-enoyl-[acyl-carrier protein] (n-C18:1) → 1-octadec-11-enoyl-sn-glycerol 3-phosphate + Acyl carrier protein | cytosol | 2.3.1.15 | - | -
AGPAT181: 1-octadec-7-enoyl-sn-glycerol 3-phosphate O-acyltransferase (n-C18:1) | 1-octadec-11-enoyl-sn-glycerol 3-phosphate + Cis-octadec-11-enoyl-[acyl-carrier protein] (n-C18:1) → Acyl carrier protein + 1,2-dioctadec-11-enoyl-sn-glycerol 3-phosphate | cytosol | 2.3.1.51 | EIY77862_1 | -
G3PD1: Glycerol-3-phosphate dehydrogenase (NAD) | Glycerol 3-phosphate + Nicotinamide adenine dinucleotide ⇌ Dihydroxyacetone phosphate + H+ + Nicotinamide adenine dinucleotide - reduced | cytosol | 1.1.1.94 | EIY83375_1 | -
LPLIPAL2E140: Lysophospholipase L2 (2-acylglycerophosphoethanolamine, n-C14:0) | 2-Acyl-sn-glycero-3-phosphoethanolamine (n-C14:0) + H2O → Sn-Glycero-3-phosphoethanolamine + H+ + Tetradecanoate (n-C14:0) | cytosol | - | - | -
2AGPEAT140: 2-acyl-glycerophospho-ethanolamine acyltransferase (n-C14:0) | 2-Acyl-sn-glycero-3-phosphoethanolamine (n-C14:0) + ATP + Tetradecanoate (n-C14:0) → AMP + Phosphatidylethanolamine (ditetradecanoyl, n-C14:0) + Diphosphate | cytosol | - | EIY80942_1 | -
2AGPGAT140: 2-acyl-glycerophospho-glycerol acyltransferase (n-C14:0) | 2-Acyl-sn-glycero-3-phosphoglycerol (n-C14:0) + ATP + Tetradecanoate (n-C14:0) → AMP + Phosphatidylglycerol (ditetradecanoyl, n-C14:0) + Diphosphate | cytosol | - | EIY80942_1 | -
LPLIPAL2E141: Lysophospholipase L2 (2-acylglycerophosphoethanolamine, n-C14:1) | 2-Acyl-sn-glycero-3-phosphoethanolamine (n-C14:1) + H2O → Sn-Glycero-3-phosphoethanolamine + H+ + Tetradecenoate (n-C14:1) | cytosol | - | - | -
2AGPEAT141: 2-acyl-glycerophospho-ethanolamine acyltransferase (n-C14:1) | 2-Acyl-sn-glycero-3-phosphoethanolamine (n-C14:1) + ATP + Tetradecenoate (n-C14:1) → AMP + Phosphatidylethanolamine (ditetradec-7-enoyl, n-C14:1) + Diphosphate | cytosol | - | EIY80942_1 | -
2AGPGAT141: 2-acyl-glycerophospho-glycerol acyltransferase (n-C14:1) | 2-Acyl-sn-glycero-3-phosphoglycerol (n-C14:1) + ATP + Tetradecenoate (n-C14:1) → AMP + Phosphatidylglycerol (ditetradec-7-enoyl, n-C14:1) + Diphosphate | cytosol | - | EIY80942_1 | -
LPLIPAL2G160: Lysophospholipase L2 (2-acylglycerophosphoglycerol, n-C16:0) | 2-Acyl-sn-glycero-3-phosphoglycerol (n-C16:0) + H2O → Glycerophosphoglycerol + H+ + Hexadecanoate (n-C16:0) | cytosol | - | - | -
GPDDA4: Glycerophosphodiester phosphodiesterase (Glycerophosphoglycerol) | Glycerophosphoglycerol + H2O → Glycerol + Glycerol 3-phosphate + H+ | cytosol | 3.1.4.46 | EIY75825_1 or EIY80885_1 | -
2AGPGAT160: 2-acyl-glycerophospho-glycerol acyltransferase (n-C16:0) | 2-Acyl-sn-glycero-3-phosphoglycerol (n-C16:0) + ATP + Hexadecanoate (n-C16:0) → AMP + Phosphatidylglycerol (dihexadecanoyl, n-C16:0) + Diphosphate | cytosol | - | EIY80942_1 | -
LPLIPAL2G180: Lysophospholipase L2 (2-acylglycerophosphoglycerol, n-C18:0) | 2-Acyl-sn-glycero-3-phosphoglycerol (n-C18:0) + H2O → Glycerophosphoglycerol + H+ + Octadecanoate (n-C18:0) | cytosol | - | - | -
2AGPEAT180: 2-acyl-glycerophospho-ethanolamine acyltransferase (n-C18:0) | 2-Acyl-sn-glycero-3-phosphoethanolamine (n-C18:0) + ATP + Octadecanoate (n-C18:0) → AMP + Phosphatidylethanolamine (dioctadecanoyl, n-C18:0) + Diphosphate | cytosol | 2.3.1.40 | EIY80942_1 | -
2AGPGAT180: 2-acyl-glycerophospho-glycerol acyltransferase (n-C18:0) | 2-Acyl-sn-glycero-3-phosphoglycerol (n-C18:0) + ATP + Octadecanoate (n-C18:0) → AMP + Phosphatidylglycerol (dioctadecanoyl, n-C18:0) + Diphosphate | cytosol | - | EIY80942_1 | -
LPLIPAL2G181: Lysophospholipase L2 (2-acylglycerophosphoglycerol, n-C18:1) | 2-Acyl-sn-glycero-3-phosphoglycerol (n-C18:1) + H2O → Glycerophosphoglycerol + H+ + Octadecenoate (n-C18:1) | cytosol | - | - | -
2AGPGAT181: 2-acyl-glycerophospho-glycerol acyltransferase (n-C18:1) | 2-Acyl-sn-glycero-3-phosphoglycerol (n-C18:1) + ATP + Octadecenoate (n-C18:1) → AMP + Phosphatidylglycerol (dioctadec-11-enoyl, n-C18:1) + Diphosphate | cytosol | - | EIY80942_1 | -
PGPP120pp: Phosphatidylglycerol phosphate phosphatase (periplasm, n-C14:0) | H2O + Phosphatidylglycerophosphate (didodecanoyl, n-C12:0) → Phosphatidylglycerol (didodecanoyl, n-C12:0) + Phosphate | periplasm | 3.1.3.27 | EIY77892_1 | -
CLPNS120pp: Cardiolipin synthase (periplasmic, n-C12:0) | 2 Phosphatidylglycerol (didodecanoyl, n-C12:0) ⇌ Cardiolipin (tetradodecanoyl, n-C12:0) + Glycerol | periplasm | - | - | -
CLPNH120pp: Cardiolipin hydrolase (periplasm, n-C12:0) | Cardiolipin (tetradodecanoyl, n-C12:0) + H2O → H+ + 1,2-didodecanoyl-sn-glycerol 3-phosphate + Phosphatidylglycerol (didodecanoyl, n-C12:0) | periplasm | - | - | -
PAPA120pp: Phosphatidate phosphatase (periplasmic, n-C12:0) | H2O + 1,2-didodecanoyl-sn-glycerol 3-phosphate → 1,2-Diacyl-sn-glycerol (didodecanoyl, n-C12:0) + Phosphate | periplasm | - | - | -
PLIPA1G120pp: Phospholipase A1 (phosphatidylglycerol, n-C12:0) (periplasm) | H2O + Phosphatidylglycerol (didodecanoyl, n-C12:0) → 2-Acyl-sn-glycero-3-phosphoglycerol (n-C12:0) + Dodecanoate (n-C12:0) + H+ | periplasm | - | - | -
CLPNS140pp: Cardiolipin synthase (periplasmic, n-C14:0) | 2 Phosphatidylglycerol (ditetradecanoyl, n-C14:0) ⇌ Cardiolipin (tetratetradecanoyl, n-C14:0) + Glycerol | periplasm | - | - | -
CLPNH140pp: Cardiolipin hydrolase (periplasm, n-C14:0) | Cardiolipin (tetratetradecanoyl, n-C14:0) + H2O → H+ + 1,2-ditetradecanoyl-sn-glycerol 3-phosphate + Phosphatidylglycerol (ditetradecanoyl, n-C14:0) | periplasm | - | - | -
PAPA140pp: Phosphatidate phosphatase (periplasmic, n-C14:0) | H2O + 1,2-ditetradecanoyl-sn-glycerol 3-phosphate → 1,2-Diacyl-sn-glycerol (ditetradecanoyl, n-C14:0) + Phosphate | periplasm | - | - | -
PLIPA1G140pp: Phospholipase A1 (phosphatidylglycerol, n-C14:0) (periplasm) | H2O + Phosphatidylglycerol (ditetradecanoyl, n-C14:0) → 2-Acyl-sn-glycero-3-phosphoglycerol (n-C14:0) + H+ + Tetradecanoate (n-C14:0) | periplasm | - | - | -
CLPNS141pp: Cardiolipin synthase (periplasmic, n-C14:1) | 2 Phosphatidylglycerol (ditetradec-7-enoyl, n-C14:1) ⇌ Cardiolipin (tetratetradec-7-enoyl, n-C14:1) + Glycerol | periplasm | - | - | -
CLPNH141pp: Cardiolipin hydrolase (periplasm, n-C14:1) | Cardiolipin (tetratetradec-7-enoyl, n-C14:1) + H2O → H+ + 1,2-ditetradec-7-enoyl-sn-glycerol 3-phosphate + Phosphatidylglycerol (ditetradec-7-enoyl, n-C14:1) | periplasm | - | - | -
PAPA141pp: Phosphatidate phosphatase (periplasmic, n-C14:1) | H2O + 1,2-ditetradec-7-enoyl-sn-glycerol 3-phosphate → 1,2-Diacyl-sn-glycerol (ditetradec-7-enoyl, n-C14:1) + Phosphate | periplasm | - | - | -
PLIPA1G141pp: Phospholipase A1 (phosphatidylglycerol, n-C14:1) (periplasm) | H2O + Phosphatidylglycerol (ditetradec-7-enoyl, n-C14:1) → 2-Acyl-sn-glycero-3-phosphoglycerol (n-C14:1) + H+ + Tetradecenoate (n-C14:1) | periplasm | - | - | -
CLPNS161pp: Cardiolipin synthase (periplasmic, n-C16:1) | 2 Phosphatidylglycerol (dihexadec-9-enoyl, n-C16:1) ⇌ Cardiolipin (tetrahexadec-9-enoyl, n-C16:1) + Glycerol | periplasm | - | - | -
CLPNH161pp: Cardiolipin hydrolase (periplasm, n-C16:1) | Cardiolipin (tetrahexadec-9-enoyl, n-C16:1) + H2O → H+ + 1,2-dihexadec-9-enoyl-sn-glycerol 3-phosphate + Phosphatidylglycerol (dihexadec-9-enoyl, n-C16:1) | periplasm | - | - | -
PAPA161pp: Phosphatidate phosphatase (periplasmic, n-C16:1) | H2O + 1,2-dihexadec-9-enoyl-sn-glycerol 3-phosphate → 1,2-Diacyl-sn-glycerol (dihexadec-9-enoyl, n-C16:1) + Phosphate | periplasm | - | - | -
PLIPA1G161pp: Phospholipase A1 (phosphatidylglycerol, n-C16:1) (periplasm) | H2O + Phosphatidylglycerol (dihexadec-9-enoyl, n-C16:1) → 2-Acyl-sn-glycero-3-phosphoglycerol (n-C16:1) + H+ + Hexadecenoate (n-C16:1) | periplasm | - | - | -
CLPNS180pp: Cardiolipin synthase (periplasmic, n-C18:0) | 2 Phosphatidylglycerol (dioctadecanoyl, n-C18:0) ⇌ Cardiolipin (tetraoctadecanoyl, n-C18:0) + Glycerol | periplasm | - | - | -
CLPNH180pp: Cardiolipin hydrolase (periplasm, n-C18:0) | Cardiolipin (tetraoctadecanoyl, n-C18:0) + H2O → H+ + 1,2-dioctadecanoyl-sn-glycerol 3-phosphate + Phosphatidylglycerol (dioctadecanoyl, n-C18:0) | periplasm | - | - | -
PAPA180pp: Phosphatidate phosphatase (periplasmic, n-C18:0) | H2O + 1,2-dioctadecanoyl-sn-glycerol 3-phosphate → 1,2-Diacyl-sn-glycerol (dioctadecanoyl, n-C18:0) + Phosphate | periplasm | - | - | -
PLIPA1G180pp: Phospholipase A1 (phosphatidylglycerol, n-C18:0) (periplasm) | H2O + Phosphatidylglycerol (dioctadecanoyl, n-C18:0) → 2-Acyl-sn-glycero-3-phosphoglycerol (n-C18:0) + H+ + Octadecanoate (n-C18:0) | periplasm | - | - | -
CLPNS181pp: Cardiolipin synthase (periplasmic, n-C18:1) | 2 Phosphatidylglycerol (dioctadec-11-enoyl, n-C18:1) ⇌ Cardiolipin (tetraoctadec-11-enoyl, n-C18:1) + Glycerol | periplasm | - | - | -
CLPNH181pp: Cardiolipin hydrolase (periplasm, n-C18:1) | Cardiolipin (tetraoctadec-11-enoyl, n-C18:1) + H2O → H+ + 1,2-dioctadec-11-enoyl-sn-glycerol 3-phosphate + Phosphatidylglycerol (dioctadec-11-enoyl, n-C18:1) | periplasm | - | - | -
PAPA181pp: Phosphatidate phosphatase (periplasmic, n-C18:1) | H2O + 1,2-dioctadec-11-enoyl-sn-glycerol 3-phosphate → 1,2-Diacyl-sn-glycerol (dioctadec-11-enoyl, n-C18:1) + Phosphate | periplasm | - | - | -
PLIPA1G181pp: Phospholipase A1 (phosphatidylglycerol, n-C18:1) (periplasm) | H2O + Phosphatidylglycerol (dioctadec-11-enoyl, n-C18:1) → 2-Acyl-sn-glycero-3-phosphoglycerol (n-C18:1) + H+ + Octadecenoate (n-C18:1) | periplasm | - | - | -
PGPP140pp: Phosphatidylglycerol phosphate phosphatase (periplasm, n-C14:0) | H2O + Phosphatidylglycerophosphate (ditetradecanoyl, n-C14:0) → Phosphatidylglycerol (ditetradecanoyl, n-C14:0) + Phosphate | periplasm | - | EIY77892_1 | -
PGPP141pp: Phosphatidylglycerol phosphate phosphatase (periplasm, n-C14:1) | H2O + Phosphatidylglycerophosphate (ditetradec-7-enoyl, n-C14:1) → Phosphatidylglycerol (ditetradec-7-enoyl, n-C14:1) + Phosphate | periplasm | - | EIY77892_1 | -
PGPP160pp: Phosphatidylglycerol phosphate phosphatase (periplasm, n-C16:0) | H2O + Phosphatidylglycerophosphate (dihexadecanoyl, n-C16:0) → Phosphatidylglycerol (dihexadecanoyl, n-C16:0) + Phosphate | periplasm | 3.1.3.27 | EIY77892_1 | -
PLIPA1G160pp: Phospholipase A1 (phosphatidylglycerol, n-C16:0) (periplasm) | H2O + Phosphatidylglycerol (dihexadecanoyl, n-C16:0) → 2-Acyl-sn-glycero-3-phosphoglycerol (n-C16:0) + H+ + Hexadecanoate (n-C16:0) | periplasm | - | - | -
PGPP161pp: Phosphatidylglycerol phosphate phosphatase (periplasm, n-C16:1) | H2O + Phosphatidylglycerophosphate (dihexadec-9-enoyl, n-C16:1) → Phosphatidylglycerol (dihexadec-9-enoyl, n-C16:1) + Phosphate | periplasm | 3.1.3.27 | EIY77892_1 | -
PGPP180pp: Phosphatidylglycerol phosphate phosphatase (periplasm, n-C18:0) | H2O + Phosphatidylglycerophosphate (dioctadecanoyl, n-C18:0) → Phosphatidylglycerol (dioctadecanoyl, n-C18:0) + Phosphate | periplasm | 3.1.3.27 | EIY77892_1 | -
PGPP181pp: Phosphatidylglycerol phosphate phosphatase (periplasm, n-C18:1) | H2O + Phosphatidylglycerophosphate (dioctadec-11-enoyl, n-C18:1) → Phosphatidylglycerol (dioctadec-11-enoyl, n-C18:1) + Phosphate | periplasm | 3.1.3.27 | EIY77892_1 | -
PLIPA1E120pp: Phospholipase A1 (phosphatidylethanolamine, n-C12:0) (periplasm) | H2O + Phosphatidylethanolamine (didodecanoyl, n-C12:0) → 2-Acyl-sn-glycero-3-phosphoethanolamine (n-C12:0) + Dodecanoate (n-C12:0) + H+ | periplasm | - | - | -
PLIPA1E140pp: Phospholipase A1 (phosphatidylethanolamine, n-C14:0) (periplasm) | H2O + Phosphatidylethanolamine (ditetradecanoyl, n-C14:0) → 2-Acyl-sn-glycero-3-phosphoethanolamine (n-C14:0) + H+ + Tetradecanoate (n-C14:0) | periplasm | - | - | -
PLIPA1E141pp: Phospholipase A1 (phosphatidylethanolamine, n-C14:1) (periplasm) | H2O + Phosphatidylethanolamine (ditetradec-7-enoyl, n-C14:1) → 2-Acyl-sn-glycero-3-phosphoethanolamine (n-C14:1) + H+ + Tetradecenoate (n-C14:1) | periplasm | - | - | -
PLIPA2E180pp: Phospholipase A2 (phosphatidylethanolamine, n-C18:0) (periplasm) | H2O + Phosphatidylethanolamine (dioctadecanoyl, n-C18:0) → 1-Acyl-sn-glycero-3-phosphoethanolamine (n-C18:0) + H+ + Octadecanoate (n-C18:0) | periplasm | - | - | -
LPLIPAL1E180pp: Lysophospholipase L1 (2-acylglycerophosphoethanolamine, n-C18:0) (periplasm) | 1-Acyl-sn-glycero-3-phosphoethanolamine (n-C18:0) + H2O → Sn-Glycero-3-phosphoethanolamine + H+ + Octadecanoate (n-C18:0) | periplasm | - | - | -
SO3R: Sulfite reductase | 5 H+ + 3 Nicotinamide adenine dinucleotide - reduced + Sulfite → 3 H2O + Hydrogen sulfide + 3 Nicotinamide adenine dinucleotide | cytosol | - | - | -